AGORA2 Escherichia coli O104 H4 str 2009EL 2071, a genome-scale metabolic model of Escherichia coli O104 H4 str 2009EL 2071: subsystems with one or two reactions

Toluene degradation
- (Hydroxymethylphenyl)succinyl-CoA + NAD+ <=> Benzoylsuccinyl-CoA + H+ + NADH in the cytosol. (3S)-3-Hydroxyacyl-CoA:NAD+ oxidoreductase, encoded by O3O_RS26080 or O3O_RS08050.
- 4-Methylmuconolactone <=> 3-Methylmuconolactone in the cytosol. 4-Carboxymethyl-4-methylbut-2-en-1,4-olide methylmutase, encoded by WP_001295318.1.

Carbon fixation pathways in prokaryotes
- 3-hydroxypropanoyl-CoA(4-) <=> H2O + acryloyl-CoA(4-) in the cytosol. 3-Hydroxypropionyl-CoA hydro-lyase, encoded by (O3O_RS08050 or O3O_RS26080) or (O3O_RS11090 or WP_001069467.1).

Glycine, serine and threonine metabolism
- 2-Aminobut-2-enoate + H2O <=> 2-Oxobutanoate + Ammonium in the cytosol. 2-Aminobut-2-enoate aminohydrolase (spontaneous), encoded by O3O_RS10390.

Ether lipid metabolism
- Acyl coenzyme A + 1-Alkenylglycerophosphocholine <=> Choline plasmalogen + CoA + H+ in the cytosol. Acyl-CoA:1-O-alk-1-enyl-glycero-3-phosphocholine 2-O-acyltransferase, encoded by WP_001213855.1.

Atrazine degradation
- Biuret + H2O <=> Allophanate + Ammonium in the cytosol. biuret amidohydrolase, encoded by WP_000114984.1 or O3O_RS02595.
- Biuret + H2O + H+ <=> CO2 + Ammonium + Urea in the cytosol. Biuret amidohydrolase, encoded by O3O_RS02595 or WP_000114984.1.

Transport, extracellular
- Benzamide [extracellular space] <=> Benzamide [periplasm]. Benzamide diffusion extracellular to periplasm, no gene assigned.

C5-branched dibasic acid metabolism
- (3S)-Citryl-CoA <=> Acetyl-CoA + H+ + Oxaloacetate in the cytosol. (3S)-citryl-CoA oxaloacetate-lyase (acetyl-CoA-forming), encoded by WP_000478702.1 or O3O_RS15985.

Oxidative phosphorylation
- 2 Ferrocytochrome C + Hydrogen peroxide + 2 H+ => 2 Ferricytochrome c + 2 H2O in the cytosol. Cytochrome c peroxidase (EC 1.11.1.5), encoded by WP_000784821.1.
- H2O + Diphosphate => H+ + 2 phosphate in the cytosol. Inorganic Diphosphatase (EC 3.6.1.1), encoded by WP_000055072.1 or O3O_RS23750.

Steroid metabolism
- 25(S)-trihydroxycoprostanoyl-CoA + NAD+ <=> 3a,7a-Dihydroxy-5b-24-oxocholestanoyl-CoA + H+ + NADH in the cytosol. 3alpha,7alpha,24-trihydroxy-5beta-cholestanoyl-CoA oxidoreductase (NAD), encoded by O3O_RS08050 or O3O_RS26080.
- 11-deoxycorticosterone <=> 20-Hydroxy-3-oxopregn-4-en-21-al in the cytosol. 11-Deoxycorticosterone ketol-isomerase, encoded by WP_000724173.1 or O3O_RS05630.

Biosynthesis of siderophore group nonribosomal peptides
- H2O + Isochorismate => 2,3-Dihydro-2,3-dihydroxybenzoate + Pyruvate in the cytosol. isochorismatase (EC 3.3.2.1), encoded by O3O_RS19780 or WP_001007142.1.
- 2,3-Dihydro-2,3-dihydroxybenzoate + NAD+ <=> 2,3-Dihydroxybenzoate + H+ + NADH in the cytosol. 2,3-dihydro-2,3-dihydroxybenzoate dehydrogenase (EC 1.3.1.28), encoded by O3O_RS19775.

Polyketide sugar unit biosynthesis
- CDP-4-dehydro-3-6-dideoxy-D-glucose + H2O + NAD+ <=> CDP-4-dehydro-6-deoxy-D-glucose + H+ + NADH in the cytosol. CDP-4-dehydro-3,6-dideoxy-D-glucose:NAD+ 3-oxydoreductase, encoded by WP_000667068.1.
- CDP-4-dehydro-3-6-dideoxy-D-glucose + H2O + NADP+ <=> CDP-4-dehydro-6-deoxy-D-glucose + H+ + NADPH in the cytosol. CDP-4-dehydro-3,6-dideoxy-D-glucose:NADP+ 3-oxydoreductase, encoded by WP_000667068.1.

Nicotine degradation
- 2,3-Dimethylmalate <=> Propionate + Pyruvate in the cytosol. 2,3-Dimethylmalate pyruvate-lyase, encoded by WP_000639996.1.

Primary amine metabolism
- FAD + H2O + trimethylamine => FADH2 + H+ + Trimethylamine N-oxide in the cytosol. NADH:trimethylamine-N-oxide oxidoreductase, irreversible, encoded by O3O_RS10620 or O3O_RS17370.
- 2 H+ + NADH + Trimethylamine N-oxide => H2O + NAD+ + trimethylamine in the cytosol. NADH:trimethylamine-N-oxide oxidorductase, irreversible, encoded by O3O_RS17370 or O3O_RS10620.

Diterpenoid biosynthesis
- 2-Oxoglutarate + Gibberellin A9 + O2 <=> CO2 + Gibberellin A4 + Succinate in the cytosol. (Gibberellin-9),2-oxoglutarate:oxygen oxidoreductase (3beta-hydroxylating), encoded by WP_000004044.1.
- 2-Oxoglutarate + Gibberellin 20 + O2 => CO2 + Gibberellin 1 + Succinate in the cytosol. (Gibberellin-20),2-oxoglutarate:oxygen oxidoreductase (3beta-hydroxylating), encoded by WP_000004044.1.

Heparan sulfate degradation
- H2O + Lactulose => D-Fructose + D-Galactose in the cytosol. B-galactosidase (Lactulose), encoded by 1133853.3.4178_12.peg or 1133853.3.740_12.peg.

tRNA Charging
- L-Glutamyl-tRNA(Glu) + H+ + NADPH => L-Glutamate 1-semialdehyde + NADP+ + tRNA (Glu) in the cytosol. glutamyl-tRNA reductase (EC 1.2.1.70), encoded by WP_000173200.1 or O3O_RS15150.
- ATP + L-glutamate + tRNA (Glu) => AMP + L-Glutamyl-tRNA(Glu) + Diphosphate in the cytosol. Glutamyl-tRNA synthetase (EC 6.1.1.17), encoded by O3O_RS07615.

Glycosphingolipid metabolism
- gibberellin A1(1-) + H2O => GA2 + D-Galactose in the cytosol. Beta-Galactosidase (EC 3.2.1.23), encoded by O3O_RS20940.

Arachidonic acid metabolism
- 5(S)-HPETE(1-) + 2 Reduced glutathione => 5(S)-HETE + Oxidized glutathione + H2O in the cytosol. Glutathione Peroxidase (EC 1.11.1.9), encoded by O3O_RS12115 or WP_001154183.1.

Bile acid synthesis
- 3a,7a-Dihydroxy-5b-24-oxocholestanoyl-CoA + CoA => chenodeoxycholoyl coenzyme a + Propanoyl-CoA in the cytosol. Propanoyl Coenzyme A C-Acyltransferase cytosolic, encoded by WP_001386606.1 or O3O_RS20950.
- NAD+ + 5beta-cholestane-3alpha,7alpha,26-triol <=> H+ + NADH + 3alpha,7alpha-dihydroxy-5beta-cholestan-26-al in the cytosol. Alcohol Dehydrogenase Bile Acid Biosynthesis, encoded by WP_000061766.1 or O3O_RS29400 or O3O_RS00865 or WP_001386983.1 or O3O_RS23530 or WP_000737352.1 or O3O_RS21030 or O3O_RS25905 or O3O_RS13570 or O3O_RS14985.

Taurine and hypotaurine metabolism
- L-cysteate(1-) + H+ => CO2 + Taurine in the cytosol. 3-Sulfoalanine Carboxy-Lyase (EC 4.1.1.15, 4.1.1.29), encoded by WP_001295380.1 or WP_000978647.1.
- L-arginine + Taurine <=> Ornithine + Taurocyamine in the cytosol. L-arginine:taurine amidinotransferase, encoded by O3O_RS18270 or O3O_RS07335 or WP_000130189.1 or O3O_RS25505 or O3O_RS22670.

Histone phosphorylation
- Protein serine <=> [Protein]-D-serine in the cytosol. [Protein]-L-serine epimerase, encoded by WP_000201827.1 or O3O_RS25395.
- ATP + Protein histidine => ADP + H+ + Protein N-pros-phosphohistidine in the cytosol. ATP:protein-L-histidine N(pi)-phosphotransferase, encoded by O3O_RS03450 or O3O_RS08275 or WP_000095707.1.

Limonene and pinene degradation
- cis-2-Methyl-5-isopropylhexa-2,5-dienal + H2O + NAD+ <=> cis-2-Methyl-5-isopropylhexa-2,5-dienoic acid + 2 H+ + NADH in the cytosol. cis-2-Methyl-5-isopropylhexa-2,5-dienal dehydrogenase, encoded by O3O_RS01895 or WP_000799956.1 or WP_001289162.1.
- H2O + NAD+ + trans-2-Methyl-5-isopropylhexa-2,5-dienal <=> 2 H+ + NADH + trans-2-Methyl-5-isopropylhexa-2,5-dienoic acid in the cytosol. trans-2-Methyl-5-isopropylhexa-2,5-dienal dehydrogenase, encoded by WP_001289162.1 or WP_000799956.1 or O3O_RS01895.

Naphthalene degradation
- 2-Methylnaphthalene + Fumarate => Naphthyl-2-methyl-succinic acid in the cytosol. Spore photoproduct lyase (EC 4.1.99.-), encoded by WP_001076997.1.
- Naphthyl-2-methyl-succinic acid + Succinyl-CoA <=> Naphthyl-2-methyl-succinyl-CoA + Succinate in the cytosol. Acetyl-CoA:acetoacetyl-CoA transferase, alpha subunit (EC 2.8.3.8) (EC 2.8.3.-), encoded by O3O_RS12205 and O3O_RS12205.

D-Arginine and D-ornithine metabolism
- Ornithine <=> D-ornithinium(1+) in the cytosol. Ornithine racemase, encoded by O3O_RS08050 or O3O_RS26080.

Cyanoamino acid metabolism
- (Z)-Phenylacetaldehyde oxime <=> Benzyl cyanide + H2O in the cytosol. (Z)-phenylacetaldehyde-oxime hydro-lyase, encoded by WP_000197840.1 or O3O_RS24925 or O3O_RS15255.

CoA catabolism
- H2O + pantetheine => cysteaminium + (R)-Pantothenate in the cytosol. (R)-Pantetheine Amidohydrolase (EC 3.5.1.92), encoded by WP_000368485.1 or O3O_RS11685.
- N-[(R)-pantothenoyl]-L-cysteinate + ATP <=> N-((R)-4-Phosphopantothenoyl)-L-cysteine + ADP + H+ in the cytosol. ATP:Pantothenate 4-Phosphotransferase (EC 2.7.1.33), encoded by O3O_RS25360.

Lipoate metabolism
- ATP + Lipoate <=> lipoyl-AMP(1-) + Diphosphate in the cytosol. RE1944 (EC 2.3.1.65), encoded by O3O_RS22800 or O3O_RS22805.

Carbon fixation in photosynthetic organisms
- H2O + Sedoheptulose 1,7-bisphosphate => phosphate + Sedoheptulose 7-phosphate in the cytosol. Sedoheptulose 1,7-bisphosphate 1-phosphohydrolase, encoded by O3O_RS09630.

Isoquinoline alkaloid biosynthesis
- S-Adenosyl-L-methionine + Phospholipid olefinic fatty acid <=> S-Adenosyl-L-homocysteine + H+ + Phospholipid methylene fatty acid in the cytosol. S-Adenosyl-L-methionine:unsaturated-phospholipid methyltransferase, encoded by O3O_RS26135.